# Biosynthesis of amino acids - Bacillus anthracis Vollum
KEGG pathway banv01230
Organism: Bacillus anthracis Vollum (Prokaryotes > Bacteria > Bacilli > Bacillus)
Genes are placed on KEGG's reference pathway by orthology. The organism may not use every step.
Class: Pathway map

This map presents a modular architecture of the biosynthesis pathways of twenty amino acids, which may be viewed as consisting of the core part and its extensions. The core part is the KEGG module for conversion of three-carbon compounds from glyceraldehyde-3P to pyruvate, together with the pathways around serine and glycine. This KEGG module is the most conserved one in the KEGG MODULE database and is found in almost all the completely sequenced genomes. The extensions are the pathways containing the reaction modules RM001, RM033, RM032, and RM002 for biosynthesis of branched-chain amino acids (left) and basic amino acids (bottom), and the pathways for biosynthesis of histidine and aromatic amino acids (top right). It is interesting to note that the so-called essential amino acids that cannot be synthesized in human and other organisms generally appear in these extensions. Furthermore, the bottom extension of basic amino acids appears to be most divergent containing multiple pathways for lysine biosynthesis and multiple gene sets for arginine biosynthesis.

Valine/isoleucine biosynthesis, pyruvate => valine / 2-oxobutanoate => isoleucine (module M00019, complete in this genome)
Step 1: Pyruvate => (S)-2-Acetolactate. (S)-2-Acetolactate + CO2 <=> 2 Pyruvate (R00226, EC 2.2.1.6). Catalysed by acetolactate synthase I/II/III large subunit: ilvB (DJ46_242), alsS (DJ46_5338), ilvB (DJ46_659); acetolactate synthase I/III small subunit: ilvN (DJ46_243), DJ46_660.
Step 2: (S)-2-Acetolactate <=> 3-Hydroxy-3-methyl-2-oxobutanoic acid (R05071, EC 1.1.1.86). Catalysed by ketol-acid reductoisomerase: ilvC (DJ46_244), ilvC (DJ46_661).
Step 3: 3-Hydroxy-3-methyl-2-oxobutanoic acid => (R)-2,3-Dihydroxy-3-methylbutanoate. (R)-2,3-Dihydroxy-3-methylbutanoate + NADP+ <=> 3-Hydroxy-3-methyl-2-oxobutanoic acid + NADPH + H+ (R04440, EC 1.1.1.86). Catalysed by ketol-acid reductoisomerase: ilvC.
* Alternative to steps 2-3: (S)-2-Acetolactate => (R)-2,3-Dihydroxy-3-methylbutanoate. (R)-2,3-Dihydroxy-3-methylbutanoate + NADP+ <=> (S)-2-Acetolactate + NADPH + H+ (R04439, EC 1.1.1.86). Catalysed by ketol-acid reductoisomerase: ilvC.
Step 4: (R)-2,3-Dihydroxy-3-methylbutanoate => 3-Methyl-2-oxobutanoic acid. (R)-2,3-Dihydroxy-3-methylbutanoate <=> 3-Methyl-2-oxobutanoic acid + H2O (R04441, EC 4.2.1.9). Catalysed by dihydroxy-acid dehydratase: ilvD (DJ46_662).
Step 5: 3-Methyl-2-oxobutanoic acid <=> L-Valine. L-Valine + 2-Oxoglutarate <=> 3-Methyl-2-oxobutanoic acid + L-Glutamate (R01214, EC 2.6.1.42). Catalysed by branched-chain amino acid aminotransferase: ilvE (DJ46_241), ilvE (DJ46_658).
Step 6: New starting compound: 2-Oxobutanoate => (S)-2-Aceto-2-hydroxybutanoate. Pyruvate + 2-Oxobutanoate <=> (S)-2-Aceto-2-hydroxybutanoate + CO2 (R08648, EC 2.2.1.6). Catalysed by acetolactate synthase I/II/III large subunit: ilvB, alsS; acetolactate synthase I/III small subunit: ilvN, DJ46_660.
Step 7: (S)-2-Aceto-2-hydroxybutanoate <=> (R)-3-Hydroxy-3-methyl-2-oxopentanoate (R05069, EC 1.1.1.86). Catalysed by ketol-acid reductoisomerase: ilvC.
Step 8: (R)-3-Hydroxy-3-methyl-2-oxopentanoate => (R)-2,3-Dihydroxy-3-methylpentanoate. (R)-2,3-Dihydroxy-3-methylpentanoate + NADP+ <=> (R)-3-Hydroxy-3-methyl-2-oxopentanoate + NADPH + H+ (R05068, EC 1.1.1.86). Catalysed by ketol-acid reductoisomerase: ilvC.
Step 9: (R)-2,3-Dihydroxy-3-methylpentanoate => (S)-3-Methyl-2-oxopentanoic acid. (R)-2,3-Dihydroxy-3-methylpentanoate <=> (S)-3-Methyl-2-oxopentanoic acid + H2O (R05070, EC 4.2.1.9). Catalysed by dihydroxy-acid dehydratase: ilvD.
Step 10: (S)-3-Methyl-2-oxopentanoic acid <=> L-Isoleucine. L-Isoleucine + 2-Oxoglutarate <=> (S)-3-Methyl-2-oxopentanoic acid + L-Glutamate (R02199, EC 2.6.1.42). Catalysed by branched-chain amino acid aminotransferase: ilvE.

Lysine biosynthesis, acetyl-DAP pathway, aspartate => lysine (module M00525, complete in this genome)
Step 1: L-Aspartate => 4-Phospho-L-aspartate. ATP + L-Aspartate <=> ADP + 4-Phospho-L-aspartate (R00480, EC 2.7.2.4). Catalysed by aspartate kinase: DJ46_2639, DJ46_621.
Step 2: 4-Phospho-L-aspartate => L-Aspartate 4-semialdehyde. L-Aspartate 4-semialdehyde + Orthophosphate + NADP+ <=> 4-Phospho-L-aspartate + NADPH + H+ (R02291, EC 1.2.1.11). Catalysed by aspartate-semialdehyde dehydrogenase: asd (DJ46_1225), asd (DJ46_2640).
Step 3: L-Aspartate 4-semialdehyde => (2S,4S)-4-Hydroxy-2,3,4,5-tetrahydrodipicolinate. L-Aspartate 4-semialdehyde + Pyruvate <=> (2S,4S)-4-Hydroxy-2,3,4,5-tetrahydrodipicolinate + H2O (R10147, EC 4.3.3.7). Catalysed by 4-hydroxy-tetrahydrodipicolinate synthase: dapA (DJ46_1607), dapA (DJ46_2638).
Step 4: (2S,4S)-4-Hydroxy-2,3,4,5-tetrahydrodipicolinate => 2,3,4,5-Tetrahydrodipicolinate. 2,3,4,5-Tetrahydrodipicolinate + NAD+ + H2O <=> (2S,4S)-4-Hydroxy-2,3,4,5-tetrahydrodipicolinate + NADH + H+ (R04198, EC 1.17.1.8). Catalysed by 4-hydroxy-tetrahydrodipicolinate reductase: dapB (DJ46_375). Alternatively: 2,3,4,5-Tetrahydrodipicolinate + NADP+ + H2O <=> (2S,4S)-4-Hydroxy-2,3,4,5-tetrahydrodipicolinate + NADPH + H+ (R04199, EC 1.17.1.8). Catalysed by 4-hydroxy-tetrahydrodipicolinate reductase: dapB.
Step 5: 2,3,4,5-Tetrahydrodipicolinate => N-Acetyl-L-2-amino-6-oxopimelate. 2,3,4,5-Tetrahydrodipicolinate + Acetyl-CoA + H2O <=> N-Acetyl-L-2-amino-6-oxopimelate + CoA (R04364, EC 2.3.1.89). Catalysed by tetrahydrodipicolinate N-acetyltransferase: dapD (DJ46_2890).
Step 6: N-Acetyl-L-2-amino-6-oxopimelate => N6-Acetyl-LL-2,6-diaminoheptanedioate. N6-Acetyl-LL-2,6-diaminoheptanedioate + 2-Oxoglutarate <=> N-Acetyl-L-2-amino-6-oxopimelate + L-Glutamate (R04467, EC 2.6.1.-). Catalysed by aminotransferase: DJ46_2918.
Step 7: N6-Acetyl-LL-2,6-diaminoheptanedioate => LL-2,6-Diaminoheptanedioate. N6-Acetyl-LL-2,6-diaminoheptanedioate + H2O <=> Acetate + LL-2,6-Diaminoheptanedioate (R02733, EC 3.5.1.47). Catalysed by N-acetyldiaminopimelate deacetylase: DJ46_2889.
Step 8: LL-2,6-Diaminoheptanedioate <=> meso-2,6-Diaminoheptanedioate (R02735, EC 5.1.1.7). Catalysed by diaminopimelate epimerase: dapF (DJ46_3850).
Step 9: meso-2,6-Diaminoheptanedioate => L-Lysine. meso-2,6-Diaminoheptanedioate <=> L-Lysine + CO2 (R00451, EC 4.1.1.20). Catalysed by diaminopimelate decarboxylase: lysA (DJ46_264).

Methionine biosynthesis, aspartate => homoserine => methionine (module M00017, complete in this genome)
Step 1: L-Aspartate => 4-Phospho-L-aspartate. Reaction R00480 (DJ46_2639, DJ46_621), as in step 1 of module M00525.
Step 2: 4-Phospho-L-aspartate => L-Aspartate 4-semialdehyde. Reaction R02291 (asd), as in step 2 of module M00525.
Step 3: L-Aspartate 4-semialdehyde => L-Homoserine. L-Homoserine + NAD+ <=> L-Aspartate 4-semialdehyde + NADH + H+ (R01773, EC 1.1.1.3). Catalysed by homoserine dehydrogenase: DJ46_1391, DJ46_4300, DJ46_773. Alternatively: L-Homoserine + NADP+ <=> L-Aspartate 4-semialdehyde + NADPH + H+ (R01775, EC 1.1.1.3). Catalysed by homoserine dehydrogenase: DJ46_1391, DJ46_4300, DJ46_773.
Step 4: L-Homoserine => O-Succinyl-L-homoserine. Succinyl-CoA + L-Homoserine <=> CoA + O-Succinyl-L-homoserine (R01777, EC 2.3.1.46). Catalysed by homoserine O-acetyltransferase/O-succinyltransferase: DJ46_3645; homoserine O-succinyltransferase/O-acetyltransferase: metA (DJ46_4301).
Step 5: O-Succinyl-L-homoserine => L-Cystathionine. O-Succinyl-L-homoserine + L-Cysteine <=> L-Cystathionine + Succinate (R03260, EC 2.5.1.48). Catalysed by cystathionine gamma-synthase: metB (DJ46_3162).
Step 6: From the product of step 3: L-Homoserine => O-Phospho-L-homoserine. ATP + L-Homoserine <=> ADP + O-Phospho-L-homoserine (R01771, EC 2.7.1.39). Catalysed by homoserine kinase: thrB (DJ46_775).
Step 7: O-Phospho-L-homoserine => L-Cystathionine. Reaction R13363. No gene is listed for this step.
Step 8: L-Cystathionine => L-Homocysteine. L-Cystathionine + H2O <=> L-Homocysteine + Ammonia + Pyruvate (R01286, EC 4.4.1.13). Catalysed by cysteine-S-conjugate beta-lyase: metC (DJ46_3163); cysteine-S-conjugate beta-lyase: patB (DJ46_3820).
Step 9: L-Homocysteine => L-Methionine. 5-Methyltetrahydrofolate + L-Homocysteine <=> Tetrahydrofolate + L-Methionine (R00946, EC 2.1.1.13). Catalysed by 5-methyltetrahydrofolate--homocysteine methyltransferase: metH (DJ46_3160); methionine synthase / methylenetetrahydrofolate reductase (NADH): DJ46_3161. Alternatively: 5-Methyltetrahydropteroyltri-L-glutamate + L-Homocysteine <=> Tetrahydropteroyltri-L-glutamate + L-Methionine (R04405, EC 2.1.1.14). Catalysed by 5-methyltetrahydropteroyltriglutamate--homocysteine methyltransferase: metE (DJ46_2912).

Histidine biosynthesis, PRPP => histidine (module M00026, complete in this genome)
Step 1: 5-Phospho-alpha-D-ribose 1-diphosphate => 1-(5-Phospho-D-ribosyl)-ATP. 1-(5-Phospho-D-ribosyl)-ATP + Diphosphate <=> ATP + 5-Phospho-alpha-D-ribose 1-diphosphate (R01071, EC 2.4.2.17). Catalysed by ATP phosphoribosyltransferase: hisG (DJ46_250); ATP phosphoribosyltransferase regulatory subunit: hisZ (DJ46_249).
Step 2: 1-(5-Phospho-D-ribosyl)-ATP => Phosphoribosyl-AMP. 1-(5-Phospho-D-ribosyl)-ATP + H2O <=> Phosphoribosyl-AMP + Diphosphate (R04035, EC 3.6.1.31). Catalysed by phosphoribosyl-ATP pyrophosphohydrolase: hisE (DJ46_257).
Step 3: Phosphoribosyl-AMP => 5-(5-Phospho-D-ribosylaminoformimino)-1-(5-phosphoribosyl)-imidazole-4-carboxamide. Phosphoribosyl-AMP + H2O <=> 5-(5-Phospho-D-ribosylaminoformimino)-1-(5-phosphoribosyl)-imidazole-4-carboxamide (R04037, EC 3.5.4.19). Catalysed by phosphoribosyl-AMP cyclohydrolase: DJ46_256.
Step 4: 5-(5-Phospho-D-ribosylaminoformimino)-1-(5-phosphoribosyl)-imidazole-4-carboxamide <=> N-(5'-Phospho-D-1'-ribulosylformimino)-5-amino-1-(5''-phospho-D-ribosyl)-4-imidazolecarboxamide (R04640, EC 5.3.1.16). Catalysed by phosphoribosylformimino-5-aminoimidazole carboxamide ribotide isomerase: hisA (DJ46_254).
Step 5: N-(5'-Phospho-D-1'-ribulosylformimino)-5-amino-1-(5''-phospho-D-ribosyl)-4-imidazolecarboxamide => D-erythro-1-(Imidazol-4-yl)glycerol 3-phosphate. N-(5'-Phospho-D-1'-ribulosylformimino)-5-amino-1-(5''-phospho-D-ribosyl)-4-imidazolecarboxamide + L-Glutamine <=> D-erythro-1-(Imidazol-4-yl)glycerol 3-phosphate + 1-(5'-Phosphoribosyl)-5-amino-4-imidazolecarboxamide + L-Glutamate (R04558, EC 4.3.2.10). Catalysed by imidazole glycerol-phosphate synthase subunit HisF: hisF (DJ46_255); imidazole glycerol-phosphate synthase subunit HisH: hisH (DJ46_253).
Step 6: D-erythro-1-(Imidazol-4-yl)glycerol 3-phosphate => 3-(Imidazol-4-yl)-2-oxopropyl phosphate. D-erythro-1-(Imidazol-4-yl)glycerol 3-phosphate <=> 3-(Imidazol-4-yl)-2-oxopropyl phosphate + H2O (R03457, EC 4.2.1.19). Catalysed by imidazoleglycerol-phosphate dehydratase: DJ46_252.
Step 7: 3-(Imidazol-4-yl)-2-oxopropyl phosphate => L-Histidinol phosphate. L-Histidinol phosphate + 2-Oxoglutarate <=> 3-(Imidazol-4-yl)-2-oxopropyl phosphate + L-Glutamate (R03243, EC 2.6.1.9). Catalysed by histidinol-phosphate aminotransferase: hisC (DJ46_1719), hisC (DJ46_361).
Step 8: L-Histidinol phosphate => L-Histidinol. L-Histidinol phosphate + H2O <=> L-Histidinol + Orthophosphate (R03013, EC 3.1.3.15). Catalysed by histidinol-phosphatase (PHP family): DJ46_258.
Step 9: L-Histidinol => L-Histidinal. L-Histidinol + NAD+ <=> L-Histidinal + NADH + H+ (R03012, EC 1.1.1.23). Catalysed by histidinol dehydrogenase: hisD (DJ46_251).
Step 10: L-Histidinal => L-Histidine. L-Histidinal + H2O + NAD+ <=> L-Histidine + NADH + H+ (R01163, EC 1.1.1.23). Catalysed by histidinol dehydrogenase: hisD.

Shikimate pathway, phosphoenolpyruvate + erythrose-4P => chorismate (module M00022, complete in this genome)
Step 1: Phosphoenolpyruvate + D-Erythrose 4-phosphate => 2-Dehydro-3-deoxy-D-arabino-heptonate 7-phosphate. Phosphoenolpyruvate + D-Erythrose 4-phosphate + H2O <=> 2-Dehydro-3-deoxy-D-arabino-heptonate 7-phosphate + Orthophosphate (R01826, EC 2.5.1.54). Catalysed by 3-deoxy-7-phosphoheptulonate synthase / chorismate mutase: aroA (DJ46_1721).
Step 2: 2-Dehydro-3-deoxy-D-arabino-heptonate 7-phosphate => 3-Dehydroquinate. 2-Dehydro-3-deoxy-D-arabino-heptonate 7-phosphate <=> 3-Dehydroquinate + Orthophosphate (R03083, EC 4.2.3.4). Catalysed by 3-dehydroquinate synthase: aroB (DJ46_360).
Step 3: 3-Dehydroquinate => 3-Dehydroshikimate. 3-Dehydroquinate <=> 3-Dehydroshikimate + H2O (R03084, EC 4.2.1.10). Catalysed by 3-dehydroquinate dehydratase II: aroQ (DJ46_3108).
Step 4: 3-Dehydroshikimate => Shikimate. Shikimate + NADP+ <=> 3-Dehydroshikimate + NADPH + H+ (R02413, EC 1.1.1.25). Catalysed by shikimate dehydrogenase: aroE (DJ46_3239).
Step 5: Shikimate => Shikimate 3-phosphate. ATP + Shikimate <=> ADP + Shikimate 3-phosphate (R02412, EC 2.7.1.71). Catalysed by shikimate kinase: DJ46_3141.
Step 6: Shikimate 3-phosphate => 5-O-(1-Carboxyvinyl)-3-phosphoshikimate. Phosphoenolpyruvate + Shikimate 3-phosphate <=> Orthophosphate + 5-O-(1-Carboxyvinyl)-3-phosphoshikimate (R03460, EC 2.5.1.19). Catalysed by 3-phosphoshikimate 1-carboxyvinyltransferase: aroA (DJ46_1717).
Step 7: 5-O-(1-Carboxyvinyl)-3-phosphoshikimate => Chorismate. 5-O-(1-Carboxyvinyl)-3-phosphoshikimate <=> Chorismate + Orthophosphate (R01714, EC 4.2.3.5). Catalysed by chorismate synthase: aroC (DJ46_1720), aroC (DJ46_359).

Glycolysis, core module involving three-carbon compounds (module M00002, complete in this genome)
Step 1: Glycerone phosphate <=> D-Glyceraldehyde 3-phosphate. D-Glyceraldehyde 3-phosphate <=> Glycerone phosphate (R01015, EC 5.3.1.1). Catalysed by triosephosphate isomerase (TIM): tpiA (DJ46_4031).
Step 2: D-Glyceraldehyde 3-phosphate <=> 3-Phospho-D-glyceroyl phosphate. D-Glyceraldehyde 3-phosphate + Orthophosphate + NAD+ <=> 3-Phospho-D-glyceroyl phosphate + NADH + H+ (R01061, EC 1.2.1.12, 1.2.1.59). Catalysed by glyceraldehyde 3-phosphate dehydrogenase (phosphorylating): gap (DJ46_4033); glyceraldehyde-3-phosphate dehydrogenase (NAD(P)+) (phosphorylating): gap (DJ46_3494). Alternatively: D-Glyceraldehyde 3-phosphate + Orthophosphate + NADP+ <=> 3-Phospho-D-glyceroyl phosphate + NADPH + H+ (R01063, EC 1.2.1.59). Catalysed by glyceraldehyde-3-phosphate dehydrogenase (NAD(P)+) (phosphorylating): gap.
Step 3: 3-Phospho-D-glyceroyl phosphate <=> 3-Phospho-D-glycerate. ATP + 3-Phospho-D-glycerate <=> ADP + 3-Phospho-D-glyceroyl phosphate (R01512, EC 2.7.2.3). Catalysed by phosphoglycerate kinase: pgk (DJ46_4032).
Step 4: 3-Phospho-D-glycerate <=> 2-Phospho-D-glycerate. 2-Phospho-D-glycerate <=> 3-Phospho-D-glycerate (R01518, EC 5.4.2.11, 5.4.2.12). Catalysed by 2,3-bisphosphoglycerate-dependent phosphoglycerate mutase: DJ46_1271, DJ46_2582, DJ46_3881, DJ46_561, DJ46_879; 2,3-bisphosphoglycerate-independent phosphoglycerate mutase: gpmI (DJ46_4030).
Step 5: 2-Phospho-D-glycerate <=> Phosphoenolpyruvate. 2-Phospho-D-glycerate <=> Phosphoenolpyruvate + H2O (R00658, EC 4.2.1.11). Catalysed by enolase 1/2/3: eno (DJ46_4029).
Step 6: Phosphoenolpyruvate => Pyruvate. ATP + Pyruvate <=> ADP + Phosphoenolpyruvate (R00200, EC 2.7.1.40). Catalysed by pyruvate kinase: pyk (DJ46_2116), pyk (DJ46_3509).

Tryptophan biosynthesis, chorismate => tryptophan (module M00023, complete in this genome)
Step 1: Chorismate => Anthranilate. Chorismate + Ammonia <=> Anthranilate + Pyruvate + H2O (R00985, EC 4.1.3.27). Catalysed by anthranilate synthase component I: trpE (DJ46_80); anthranilate synthase component II: DJ46_81. Alternatively: Chorismate + L-Glutamine <=> Anthranilate + Pyruvate + L-Glutamate (R00986, EC 4.1.3.27). Catalysed by anthranilate synthase component I: trpE; anthranilate synthase component II: DJ46_81.
Step 2: Anthranilate => N-(5-Phospho-D-ribosyl)anthranilate. N-(5-Phospho-D-ribosyl)anthranilate + Diphosphate <=> Anthranilate + 5-Phospho-alpha-D-ribose 1-diphosphate (R01073, EC 2.4.2.18). Catalysed by anthranilate phosphoribosyltransferase: trpD (DJ46_82).
Step 3: N-(5-Phospho-D-ribosyl)anthranilate <=> 1-(2-Carboxyphenylamino)-1-deoxy-D-ribulose 5-phosphate (R03509, EC 5.3.1.24). Catalysed by phosphoribosylanthranilate isomerase: DJ46_84.
Step 4: 1-(2-Carboxyphenylamino)-1-deoxy-D-ribulose 5-phosphate => Indoleglycerol phosphate. 1-(2-Carboxyphenylamino)-1-deoxy-D-ribulose 5-phosphate <=> Indoleglycerol phosphate + CO2 + H2O (R03508, EC 4.1.1.48). Catalysed by indole-3-glycerol phosphate synthase: DJ46_83.
Step 5: Indoleglycerol phosphate => L-Tryptophan. L-Serine + Indoleglycerol phosphate <=> L-Tryptophan + D-Glyceraldehyde 3-phosphate + H2O (R02722, EC 4.2.1.20). Catalysed by tryptophan synthase alpha chain: trpA (DJ46_86); tryptophan synthase beta chain: trpB (DJ46_85).

Cysteine biosynthesis, methionine => cysteine (module M00609, complete in this genome)
Step 1: L-Methionine => S-Adenosyl-L-methionine. Orthophosphate + Diphosphate + S-Adenosyl-L-methionine <=> ATP + L-Methionine + H2O (R00177, EC 2.5.1.6). Catalysed by S-adenosylmethionine synthetase: metK (DJ46_3678).
Step 2: S-Adenosyl-L-methionine <=> S-Adenosyl-L-homocysteine (R10404, EC 2.1.1.-). Catalysed by putative AdoMet-dependent methyltransferase: DJ46_3280.
Step 3: S-Adenosyl-L-homocysteine => S-Ribosyl-L-homocysteine. S-Adenosyl-L-homocysteine + H2O <=> S-Ribosyl-L-homocysteine + Adenine (R00194, EC 3.2.2.9). Catalysed by adenosylhomocysteine nucleosidase: mtnN (DJ46_1345), mtnN (DJ46_1638), mtnN (DJ46_3279).
Step 4: S-Ribosyl-L-homocysteine => L-Homocysteine. S-Ribosyl-L-homocysteine <=> (S)-4,5-Dihydroxypentane-2,3-dione + L-Homocysteine (R01291, EC 4.4.1.21). Catalysed by S-ribosylhomocysteine lyase: luxS (DJ46_3705).
Step 5: L-Homocysteine => L-Cystathionine. O-Acetyl-L-serine + L-Homocysteine <=> L-Cystathionine + Acetate (R10305, EC 2.5.1.134). Catalysed by cystathionine beta-synthase (O-acetyl-L-serine): mccA (DJ46_3278).
Step 6: L-Cystathionine => L-Cysteine. L-Cystathionine + H2O <=> L-Cysteine + Ammonia + 2-Oxobutanoate (R01001, EC 4.4.1.1). Catalysed by cystathionine gamma-lyase / homocysteine desulfhydrase: mccB (DJ46_3277).

Ornithine biosynthesis, glutamate => ornithine (module M00028, complete in this genome)
Step 1: L-Glutamate => N-Acetyl-L-glutamate. Acetyl-CoA + L-Glutamate <=> CoA + N-Acetyl-L-glutamate (R00259, EC 2.3.1.1). Catalysed by amino-acid N-acetyltransferase: DJ46_5306.
Step 2: N-Acetyl-L-glutamate => N-Acetyl-L-glutamate 5-phosphate. ATP + N-Acetyl-L-glutamate <=> ADP + N-Acetyl-L-glutamate 5-phosphate (R02649, EC 2.7.2.8). Catalysed by acetylglutamate kinase: argB (DJ46_3041).
Step 3: N-Acetyl-L-glutamate 5-phosphate => N-Acetyl-L-glutamate 5-semialdehyde. N-Acetyl-L-glutamate 5-semialdehyde + Orthophosphate + NADP+ <=> N-Acetyl-L-glutamate 5-phosphate + NADPH + H+ (R03443, EC 1.2.1.38). Catalysed by N-acetyl-gamma-glutamyl-phosphate reductase: argC (DJ46_3044).
Step 4: N-Acetyl-L-glutamate 5-semialdehyde => N-Acetylornithine. N-Acetylornithine + 2-Oxoglutarate <=> N-Acetyl-L-glutamate 5-semialdehyde + L-Glutamate (R02283, EC 2.6.1.11). Catalysed by acetylornithine/N-succinyldiaminopimelate aminotransferase: DJ46_1788, argD (DJ46_3040).
Step 5: N-Acetylornithine => L-Ornithine. N-Acetylornithine + H2O <=> Acetate + L-Ornithine (R00669, EC 3.5.1.16). Catalysed by acetylornithine deacetylase: DJ46_1094.

Pentose phosphate pathway, non-oxidative phase, fructose-6P => ribose-5P (module M00007, complete in this genome)
Step 1: D-Fructose 6-phosphate + D-Glyceraldehyde 3-phosphate <=> D-Erythrose 4-phosphate + D-Xylulose 5-phosphate (R01067, EC 2.2.1.1). Catalysed by transketolase: tkt (DJ46_2163), tkt (DJ46_2454).
Step 2: D-Erythrose 4-phosphate + D-Fructose 6-phosphate <=> Sedoheptulose 7-phosphate + D-Glyceraldehyde 3-phosphate. Sedoheptulose 7-phosphate + D-Glyceraldehyde 3-phosphate <=> D-Erythrose 4-phosphate + D-Fructose 6-phosphate (R08575, EC 2.2.1.2). Catalysed by transaldolase: fsa (DJ46_2161), fsa (DJ46_5129).
Step 3: Sedoheptulose 7-phosphate + D-Glyceraldehyde 3-phosphate <=> D-Ribose 5-phosphate + D-Xylulose 5-phosphate (R01641, EC 2.2.1.1). Catalysed by transketolase: tkt.
Step 4: D-Xylulose 5-phosphate <=> D-Ribulose 5-phosphate. D-Ribulose 5-phosphate <=> D-Xylulose 5-phosphate (R01529, EC 5.1.3.1). Catalysed by ribulose-phosphate 3-epimerase: rpe (DJ46_2699).
Step 5: D-Ribulose 5-phosphate <=> D-Ribose 5-phosphate. D-Ribose 5-phosphate <=> D-Ribulose 5-phosphate (R01056, EC 5.3.1.6). Catalysed by ribose 5-phosphate isomerase A: rpiA (DJ46_1568); ribose 5-phosphate isomerase B: rpiB (DJ46_4212).

Citrate cycle, first carbon oxidation, oxaloacetate => 2-oxoglutarate (module M00010, complete in this genome)
Step 1: Oxaloacetate + Acetyl-CoA => Citrate. Citrate + CoA <=> Acetyl-CoA + H2O + Oxaloacetate (R00351, EC 2.3.3.1, 2.3.3.5). Catalysed by citrate synthase: mmgD (DJ46_1141), citZ (DJ46_3505).
Step 2: Citrate => Isocitrate. Citrate <=> cis-Aconitate + H2O (R01325, EC 4.2.1.3). Catalysed by aconitate hydratase: acnA (DJ46_2390). Then: Isocitrate <=> cis-Aconitate + H2O (R01900, EC 4.2.1.3). Catalysed by aconitate hydratase: acnA. Alternatively: Citrate <=> Isocitrate (R01324, EC 4.2.1.3). Catalysed by aconitate hydratase: acnA.
Step 3: Isocitrate => 2-Oxoglutarate. Isocitrate + NADP+ <=> Oxalosuccinate + NADPH + H+ (R01899, EC 1.1.1.42). Catalysed by isocitrate dehydrogenase: icd (DJ46_3504). Then: Oxalosuccinate <=> 2-Oxoglutarate + CO2 (R00268, EC 1.1.1.42). Catalysed by isocitrate dehydrogenase: icd. Alternatively: Isocitrate + NADP+ <=> 2-Oxoglutarate + CO2 + NADPH + H+ (R00267, EC 1.1.1.42). Catalysed by isocitrate dehydrogenase: icd.

Proline biosynthesis, glutamate => proline (module M00015, complete in this genome)
Step 1: L-Glutamate => L-Glutamyl 5-phosphate. ATP + L-Glutamate <=> ADP + L-Glutamyl 5-phosphate (R00239, EC 2.7.2.11). Catalysed by glutamate 5-kinase: proB (DJ46_1755).
Step 2: L-Glutamyl 5-phosphate => L-Glutamate 5-semialdehyde. L-Glutamate 5-semialdehyde + Orthophosphate + NADP+ <=> L-Glutamyl 5-phosphate + NADPH + H+ (R03313, EC 1.2.1.41). Catalysed by glutamate-5-semialdehyde dehydrogenase: proA (DJ46_1754).
Step 3: L-Glutamate 5-semialdehyde => (S)-1-Pyrroline-5-carboxylate. L-Glutamate 5-semialdehyde <=> (S)-1-Pyrroline-5-carboxylate + H2O (R03314). Non-enzymatic.
Step 4: (S)-1-Pyrroline-5-carboxylate => L-Proline. L-Proline + NADP+ <=> (S)-1-Pyrroline-5-carboxylate + NADPH + H+ (R01251, EC 1.5.1.2). Catalysed by pyrroline-5-carboxylate reductase: proC (DJ46_1756), proC (DJ46_1895), proC (DJ46_3049), proC (DJ46_4606).

Arginine biosynthesis, ornithine => arginine (module M00844, complete in this genome)
Step 1: Carbamoyl phosphate + L-Ornithine => L-Citrulline. Carbamoyl phosphate + L-Ornithine <=> Orthophosphate + L-Citrulline (R01398, EC 2.1.3.3). Catalysed by ornithine carbamoyltransferase: argF (DJ46_3039).
Step 2: L-Citrulline + L-Aspartate => N-(L-Arginino)succinate. ATP + L-Citrulline + L-Aspartate <=> AMP + Diphosphate + N-(L-Arginino)succinate (R01954, EC 6.3.4.5). Catalysed by argininosuccinate synthase: argG (DJ46_3544).
Step 3: N-(L-Arginino)succinate => L-Arginine + Fumarate. N-(L-Arginino)succinate <=> Fumarate + L-Arginine (R01086, EC 4.3.2.1). Catalysed by argininosuccinate lyase: argH (DJ46_2324), argH (DJ46_3543).

Cysteine biosynthesis, serine => cysteine (module M00021, complete in this genome)
Step 1: L-Serine => O-Acetyl-L-serine. L-Serine + Acetyl-CoA <=> O-Acetyl-L-serine + CoA (R00586, EC 2.3.1.30). Catalysed by serine O-acetyltransferase: cysE (DJ46_4485).
Step 2: O-Acetyl-L-serine + Hydrogen sulfide => L-Cysteine. O-Acetyl-L-serine + Hydrogen sulfide <=> L-Cysteine + Acetate (R00897, EC 2.5.1.47). Catalysed by cysteine synthase: cysK (DJ46_4462), cysK (DJ46_642).

Lysine biosynthesis, succinyl-DAP pathway, aspartate => lysine (module M00016, partly present)
Step 1: L-Aspartate => 4-Phospho-L-aspartate. Reaction R00480 (DJ46_2639, DJ46_621), as in step 1 of module M00525.
Step 2: 4-Phospho-L-aspartate => L-Aspartate 4-semialdehyde. Reaction R02291 (asd), as in step 2 of module M00525.
Step 3: L-Aspartate 4-semialdehyde => (2S,4S)-4-Hydroxy-2,3,4,5-tetrahydrodipicolinate. Reaction R10147 (dapA), as in step 3 of module M00525.
Step 4: (2S,4S)-4-Hydroxy-2,3,4,5-tetrahydrodipicolinate => 2,3,4,5-Tetrahydrodipicolinate. Reaction R04198 (dapB), as in step 4 of module M00525. Alternatively: Reaction R04199 (dapB), as in step 4 of module M00525.
Step 5: 2,3,4,5-Tetrahydrodipicolinate => N-Succinyl-2-L-amino-6-oxoheptanedioate. Reaction R04365. No gene is listed for this step.
Step 6: N-Succinyl-2-L-amino-6-oxoheptanedioate => N-Succinyl-LL-2,6-diaminoheptanedioate. N-Succinyl-LL-2,6-diaminoheptanedioate + 2-Oxoglutarate <=> N-Succinyl-2-L-amino-6-oxoheptanedioate + L-Glutamate (R04475, EC 2.6.1.17). Catalysed by acetylornithine/N-succinyldiaminopimelate aminotransferase: DJ46_1788, argD.
Step 7: N-Succinyl-LL-2,6-diaminoheptanedioate => LL-2,6-Diaminoheptanedioate. N-Succinyl-LL-2,6-diaminoheptanedioate + H2O <=> Succinate + LL-2,6-Diaminoheptanedioate (R02734, EC 3.5.1.18). Catalysed by succinyl-diaminopimelate desuccinylase: DJ46_3618.
Step 8: LL-2,6-Diaminoheptanedioate => meso-2,6-Diaminoheptanedioate. Reaction R02735 (dapF), as in step 8 of module M00525.
Step 9: meso-2,6-Diaminoheptanedioate => L-Lysine. Reaction R00451 (lysA), as in step 9 of module M00525.

Isoleucine biosynthesis, pyruvate => 2-oxobutanoate (module M00535, partly present)
Step 1: Pyruvate => (R)-2-Methylmalate. Reaction R07399. No gene is listed for this step.
Step 2: (R)-2-Methylmalate => 2-Methylmaleate. (R)-2-Methylmalate <=> 2-Methylmaleate + H2O (R03896, EC 4.2.1.35). Catalysed by 3-isopropylmalate/(R)-2-methylmalate dehydratase large subunit: leuC (DJ46_247); 3-isopropylmalate/(R)-2-methylmalate dehydratase small subunit: leuD (DJ46_248).
Step 3: 2-Methylmaleate => D-erythro-3-Methylmalate. 2-Methylmaleate + H2O <=> D-erythro-3-Methylmalate (R03898, EC 4.2.1.35). Catalysed by 3-isopropylmalate/(R)-2-methylmalate dehydratase large subunit: leuC; 3-isopropylmalate/(R)-2-methylmalate dehydratase small subunit: leuD.
Step 4: D-erythro-3-Methylmalate => 2-Oxobutanoate. 2-Oxobutanoate + CO2 + NADH + H+ <=> D-erythro-3-Methylmalate + NAD+ (R00994, EC 1.1.1.85). Catalysed by 3-isopropylmalate dehydrogenase: leuB (DJ46_246).

Serine biosynthesis, glycerate-3P => serine (module M00020, partly present)
Step 1: 3-Phospho-D-glycerate <=> 3-Phosphonooxypyruvate. 3-Phospho-D-glycerate + NAD+ <=> 3-Phosphonooxypyruvate + NADH + H+ (R01513, EC 1.1.1.95). Catalysed by D-3-phosphoglycerate dehydrogenase / 2-oxoglutarate reductase: DJ46_2057.
Step 2: 3-Phosphonooxypyruvate <=> O-Phospho-L-serine. O-Phospho-L-serine + 2-Oxoglutarate <=> 3-Phosphonooxypyruvate + L-Glutamate (R04173, EC 2.6.1.52). Catalysed by phosphoserine aminotransferase: serC (DJ46_2058).
Step 3: O-Phospho-L-serine => L-Serine. Reaction R00582. No gene is listed for this step.

Formaldehyde assimilation, ribulose monophosphate pathway (module M00345, partly present)
Step 1: D-Ribulose 5-phosphate + Formaldehyde <=> D-arabino-Hex-3-ulose 6-phosphate. Reaction R05338. No gene is listed for this step.
Step 2: D-arabino-Hex-3-ulose 6-phosphate <=> D-Fructose 6-phosphate. Reaction R05339. No gene is listed for this step.
Step 3: D-Fructose 6-phosphate <=> D-Fructose 1,6-bisphosphate. ATP + D-Fructose 6-phosphate <=> ADP + D-Fructose 1,6-bisphosphate (R00756, EC 2.7.1.11). Catalysed by 6-phosphofructokinase 1: pfkA (DJ46_3510).
Step 4: D-Fructose 1,6-bisphosphate <=> D-Glyceraldehyde 3-phosphate. D-Fructose 1,6-bisphosphate <=> Glycerone phosphate + D-Glyceraldehyde 3-phosphate (R01068, EC 4.1.2.13). Catalysed by fructose-bisphosphate aldolase, class II: DJ46_1296, fba (DJ46_4229).

Further reactions
* N-Acetyl-L-citrulline => L-Citrulline. N-Acetyl-L-citrulline + H2O <=> Acetate + L-Citrulline (R09107, EC 3.5.1.16). Catalysed by acetylornithine deacetylase: DJ46_1094.
* 2,3,4,5-Tetrahydrodipicolinate => LL-2,6-Diaminoheptanedioate. LL-2,6-Diaminoheptanedioate + 2-Oxoglutarate <=> 2,3,4,5-Tetrahydrodipicolinate + L-Glutamate + H2O (R07613, EC 2.6.1.83). Catalysed by LL-diaminopimelate aminotransferase: DJ46_1667.
* L-Threonine => 2-Oxobutanoate. L-Threonine <=> 2-Oxobutanoate + Ammonia (R00996, EC 4.3.1.19). Catalysed by threonine dehydratase: ilvA (DJ46_1255), ilvA (DJ46_663).
* L-Arginine => L-Ornithine + Urea. L-Arginine + H2O <=> L-Ornithine + Urea (R00551, EC 3.5.3.1). Catalysed by arginase: rocF (DJ46_4563).
* O-Phospho-L-homoserine => L-Threonine. O-Phospho-L-homoserine + H2O <=> L-Threonine + Orthophosphate (R01466, EC 4.2.3.1). Catalysed by threonine synthase: thrC (DJ46_774).
* Chorismate <=> Prephenate (R01715, EC 5.4.99.5). Catalysed by 3-deoxy-7-phosphoheptulonate synthase / chorismate mutase: aroA.
* Prephenate => Phenylpyruvate. Prephenate <=> Phenylpyruvate + H2O + CO2 (R01373, EC 4.2.1.51). Catalysed by prephenate dehydratase: DJ46_3340.
* Phenylpyruvate => L-Phenylalanine. L-Phenylalanine + 2-Oxoglutarate <=> Phenylpyruvate + L-Glutamate (R00694, EC 2.6.1.1, 2.6.1.9). Catalysed by aspartate aminotransferase: DJ46_388; histidinol-phosphate aminotransferase: hisC.
* Prephenate => 3-(4-Hydroxyphenyl)pyruvate. Prephenate + NAD+ <=> 3-(4-Hydroxyphenyl)pyruvate + CO2 + NADH + H+ (R01728, EC 1.3.1.12). Catalysed by prephenate dehydrogenase: DJ46_1718.
* 3-(4-Hydroxyphenyl)pyruvate => L-Tyrosine. L-Tyrosine + 2-Oxoglutarate <=> 3-(4-Hydroxyphenyl)pyruvate + L-Glutamate (R00734, EC 2.6.1.1, 2.6.1.9). Catalysed by aspartate aminotransferase: DJ46_388; histidinol-phosphate aminotransferase: hisC.
* L-Arogenate => L-Phenylalanine. L-Arogenate <=> L-Phenylalanine + H2O + CO2 (R00691, EC 4.2.1.51). Catalysed by prephenate dehydratase: DJ46_3340.
* D-Ribose 5-phosphate => 5-Phospho-alpha-D-ribose 1-diphosphate. ATP + D-Ribose 5-phosphate <=> AMP + 5-Phospho-alpha-D-ribose 1-diphosphate (R01049, EC 2.7.6.1). Catalysed by ribose-phosphate pyrophosphokinase: prs (DJ46_4442).
* L-Aspartate 4-semialdehyde => L-2,4-Diaminobutanoate. L-Glutamate + L-Aspartate 4-semialdehyde <=> 2-Oxoglutarate + L-2,4-Diaminobutanoate (R06977, EC 2.6.1.76). Catalysed by diaminobutyrate-2-oxoglutarate transaminase: ectB (DJ46_2049).
* Pyruvate => Oxaloacetate. ATP + Pyruvate + HCO3- <=> ADP + Orthophosphate + Oxaloacetate (R00344, EC 6.4.1.1). Catalysed by pyruvate carboxylase: pyc (DJ46_2855).
* 3-Methyl-2-oxobutanoic acid => alpha-Isopropylmalate. alpha-Isopropylmalate + CoA <=> Acetyl-CoA + 3-Methyl-2-oxobutanoic acid + H2O (R01213, EC 2.3.3.13). Catalysed by 2-isopropylmalate synthase: leuA (DJ46_245).
* alpha-Isopropylmalate => (2R,3S)-3-Isopropylmalate. (2R,3S)-3-Isopropylmalate <=> alpha-Isopropylmalate (R10170, EC 4.2.1.33). Catalysed by 3-isopropylmalate/(R)-2-methylmalate dehydratase large subunit: leuC; 3-isopropylmalate/(R)-2-methylmalate dehydratase small subunit: leuD.
* (2R,3S)-3-Isopropylmalate => 4-Methyl-2-oxopentanoate. (2R,3S)-3-Isopropylmalate + NAD+ <=> 4-Methyl-2-oxopentanoate + CO2 + NADH + H+ (R10052, EC 1.1.1.85). Catalysed by 3-isopropylmalate dehydrogenase: leuB.
* L-Aspartate <=> Oxaloacetate. L-Aspartate + 2-Oxoglutarate <=> Oxaloacetate + L-Glutamate (R00355, EC 2.6.1.1). Catalysed by aspartate aminotransferase: DJ46_388.
* L-Aspartate => L-Asparagine. ATP + L-Aspartate + Ammonia <=> AMP + Diphosphate + L-Asparagine (R00483, EC 6.3.1.1). Catalysed by aspartate--ammonia ligase: asnA (DJ46_617).
* L-Aspartate => L-Asparagine. ATP + L-Aspartate + L-Glutamine + H2O <=> AMP + Diphosphate + L-Asparagine + L-Glutamate (R00578, EC 6.3.5.4). Catalysed by asparagine synthase (glutamine-hydrolysing): DJ46_1, asnB (DJ46_1047), asnB (DJ46_568).
* L-Glutamate => L-Glutamine. ATP + L-Glutamate + Ammonia <=> ADP + Orthophosphate + L-Glutamine (R00253, EC 6.3.1.2). Catalysed by glutamine synthetase: glnA (DJ46_2537).
* L-Glutamine => L-Glutamate. 2 L-Glutamate + NADP+ <=> L-Glutamine + 2-Oxoglutarate + NADPH + H+ (R00114, EC 1.4.1.13). Catalysed by glutamate synthase (NADPH) large chain: DJ46_4968.
* Glycine <=> L-Serine. 5,10-Methylenetetrahydrofolate + Glycine + H2O <=> Tetrahydrofolate + L-Serine (R00945, EC 2.1.2.1). Catalysed by glycine hydroxymethyltransferase: DJ46_4210.
* L-Serine => Pyruvate. L-Serine <=> Pyruvate + Ammonia (R00220, EC 4.3.1.17, 4.3.1.19). Catalysed by L-serine dehydratase: sdaAA (DJ46_2047), sdaAB (DJ46_2048), sdaAA (DJ46_3050), sdaAB (DJ46_3051); threonine dehydratase: ilvA.
* (S)-1-Pyrroline-5-carboxylate => L-Proline. L-Proline + NAD+ <=> (S)-1-Pyrroline-5-carboxylate + NADH + H+ (R01248, EC 1.5.1.2). Catalysed by pyrroline-5-carboxylate reductase: proC.
* O-Phospho-L-serine => L-Cysteine. O-Phospho-L-serine + Hydrogen sulfide <=> L-Cysteine + Orthophosphate (R07274, EC 2.5.1.47). Catalysed by cysteine synthase: cysK.
* L-Phenylalanine => L-Tyrosine. Tetrahydrobiopterin + L-Phenylalanine + Oxygen <=> Dihydrobiopterin + L-Tyrosine + H2O (R01795, EC 1.14.16.1). Catalysed by phenylalanine-4-hydroxylase: DJ46_3262.
* L-Histidinol => L-Histidine. L-Histidinol + 2 NAD+ + H2O <=> L-Histidine + 2 NADH + 2 H+ (R01158, EC 1.1.1.23). Catalysed by histidinol dehydrogenase: hisD.
* L-Leucine <=> 4-Methyl-2-oxopentanoate. L-Leucine + 2-Oxoglutarate <=> 4-Methyl-2-oxopentanoate + L-Glutamate (R01090, EC 2.6.1.42). Catalysed by branched-chain amino acid aminotransferase: ilvE.

Modules complete in this genome
* Lysine biosynthesis, DAP aminotransferase pathway, aspartate => lysine (M00527)
* Valine/isoleucine biosynthesis, pyruvate => valine / 2-oxobutanoate => isoleucine (M00019)
* Cysteine biosynthesis, serine => cysteine (M00021)
* Shikimate pathway, phosphoenolpyruvate + erythrose-4P => chorismate (M00022)
* Tryptophan biosynthesis, chorismate => tryptophan (M00023)
* Histidine biosynthesis, PRPP => histidine (M00026)
* Ornithine biosynthesis, glutamate => ornithine (M00028)
* Citrate cycle, first carbon oxidation, oxaloacetate => 2-oxoglutarate (M00010)
* Glycolysis, core module involving three-carbon compounds (M00002)
* PRPP biosynthesis, ribose-5P => PRPP (M00005)
* Lysine biosynthesis, acetyl-DAP pathway, aspartate => lysine (M00525)
* Pentose phosphate pathway, non-oxidative phase, fructose-6P => ribose-5P (M00007)
* Proline biosynthesis, glutamate => proline (M00015)
* Methionine biosynthesis, aspartate => homoserine => methionine (M00017)
* Threonine biosynthesis, aspartate => homoserine => threonine (M00018)
* Isoleucine biosynthesis, threonine => 2-oxobutanoate => isoleucine (M00570)
* Leucine biosynthesis, 2-oxoisovalerate => 2-oxoisocaproate (M00432)
* Cysteine biosynthesis, methionine => cysteine (M00609)
* Arginine biosynthesis, ornithine => arginine (M00844)
